BiGGr 562_28394: Methionine Metabolism
Organism: Escherichia coli (genome 562.28394)
14 reactions and 10 genes.
The model file names no subsystems; reactions are grouped by the subsystem or pathway that their identifiers have in BiGG, VMH, KEGG or MetaCyc, so a group may be only a fragment of its pathway.

1. homoserine O-succinyltransferase (HSST), EC 2.3.1.46
   L-homoserine + succinyl-CoA(5-) -> coenzyme A(4-) + O-succinyl-L-homoserinate(1-)  (cytosol)
   Genes: IHKEDPDF_04013
   Rhea 22008

2. L-amino acid N-acyltransferase (METNA)
   acetyl-CoA(4-) + L-methionine <-> N-acetyl-L-methionine(1-) + coenzyme A(4-) + hydron  (cytosol)
   Genes: IHKEDPDF_01450
   Rhea 44144

3. O-succinylhomoserine lyase (L-cysteine) (SHSL1), EC 2.5.1.48
   L-cysteine zwitterion + O-succinyl-L-homoserinate(1-) -> L-cystathionine + hydron + succinate(2-)  (cytosol)
   Genes: IHKEDPDF_03939
   Rhea 20397

4. cystathionine b-lyase (CYSTL), EC 4.4.1.8
   L-cystathionine + H2O -> L-homocysteine zwitterion + ammonium + pyruvate  (cytosol)
   Genes: IHKEDPDF_03008 or IHKEDPDF_01624
   Rhea 13965

5. homocysteine S-methyltransferase (HCYSMT), EC 2.1.1, 2.1.1.10
   (S)-S-adenosyl-L-methionine + L-homocysteine zwitterion -> S-adenosyl-L-homocysteine zwitterion + hydron + L-methionine  (cytosol)
   Genes: IHKEDPDF_00262

6. S-adenosylhomocysteine nucleosidase (AHCYSNS), EC 3.2.2.9
   S-adenosyl-L-homocysteine zwitterion + H2O -> adenine + S-(5-deoxy-D-ribos-5-yl)-L-homocysteine  (cytosol)
   Genes: IHKEDPDF_00153
   Rhea 17805

7. S-ribosylhomocysteine cleavage enzyme (RHCCE), EC 4.4.1.21
   S-(5-deoxy-D-ribos-5-yl)-L-homocysteine -> (S)-4,5-dihydroxypentane-2,3-dione + L-homocysteine zwitterion  (cytosol)
   Genes: IHKEDPDF_02689
   Rhea 17753

8. autoinducer-2 kinase (AI2K)
   ATP(4-) + (S)-4,5-dihydroxypentane-2,3-dione -> ADP(3-) + (2S)-2-hydroxy-3,4-diketopentyl phosphate(2-) + hydron  (cytosol)
   Genes: IHKEDPDF_01512
   Rhea 15377

9. 4,5-dihydroxy-2,3-pentanedione cyclization (spontaneous) (DHPTDCs2)
   (S)-4,5-dihydroxypentane-2,3-dione -> (2R,4S)-2-methyl-2,4-dihydroxydihydrofuran-3-one  (cytosol)
   Genes: none (spontaneous)
   Rhea 35155

10. (2R,4S)-2-methyl-2,3,3,4-tetrahydroxytetrahydrofuran synthesis (spontaneous) (MTHTHFSs)
   H2O + (2R,4S)-2-methyl-2,4-dihydroxydihydrofuran-3-one -> (2R,4S)-2-methyltetrahydrofuran-2,3,3,4-tetrol  (cytosol)
   Genes: none (spontaneous)
   Rhea 35159

11. Homocysteine Methyltransferase (HCYSMT2), EC 2.1.1.10
   L-homocysteine zwitterion + S-methyl-L-methionine -> hydron + 2 L-methionine  (cytosol)
   Genes: IHKEDPDF_00262
   Rhea 26337

12. methionine adenosyltransferase (METAT), EC 2.5.1.6
   ATP(4-) + H2O + L-methionine -> (S)-S-adenosyl-L-methionine + phosphate + diphosphate(3-)  (cytosol)
   Genes: IHKEDPDF_02943

13. methionine oxidation (spontaneous) (METOX1s)
   hydrogen peroxide + L-methionine -> H2O + L-methionine (S)-S-oxide  (cytosol)
   Genes: none (spontaneous)

14. methionine oxidation 2 (spontaneous) (METOX2s)
   hydrogen peroxide + L-methionine -> H2O + L-methionine (R)-S-oxide  (cytosol)
   Genes: none (spontaneous)